One subsystem of H. sapiens Recon 1 (pascalaldo/bigg_models_data), a genome-scale metabolic model of Homo sapiens: 9 reactions and 15 genes.

reaction | equation | compartment | EC | gene rule | PMID
cis-2-Methyl-5-isopropylhexa-2,5-dienoyl-CoA hydro-lyase (m) | cis-2-Methyl-5-isopropylhexa-2,5-dienoyl-CoA + H2O <-> 3-Hydroxy-2,6-dimethyl-5-methylene-heptanoyl-CoA | mitochondria | 4.2.1.17 | (HADHB) and (HADHA) or (AUH) | -
trans-2-Methyl-5-isopropylhexa-2,5-dienoyl-CoA hydro-lyase (m) | H2O + trans-2-Methyl-5-isopropylhexa-2,5-dienoyl-CoA <-> 3-Hydroxy-2,6-dimethyl-5-methylene-heptanoyl-CoA | mitochondria | 4.2.1.17 | (AUH) or (HADHB) and (HADHA) | -
cis-2-Methyl-5-isopropylhexa-2,5-dienoyl-CoA hydro-lyase (x) | cis-2-Methyl-5-isopropylhexa-2,5-dienoyl-CoA + H2O <-> 3-Hydroxy-2,6-dimethyl-5-methylene-heptanoyl-CoA | peroxisome | 4.2.1.17 | (ECH1) or (EHHADH) | -
trans-2-Methyl-5-isopropylhexa-2,5-dienoyl-CoA hydro-lyase (x) | H2O + trans-2-Methyl-5-isopropylhexa-2,5-dienoyl-CoA <-> 3-Hydroxy-2,6-dimethyl-5-methylene-heptanoyl-CoA | peroxisome | 4.2.1.17 | (ECH1) or (EHHADH) | -
cytochrome P450 2C9 | H+ + Limonene + NADPH + O2 -> (E)-carveol + H2O + NADP+ | cytosol | - | (CYP2C19) or (CYP2C9) | 11996015, 11950794
cytochrome P450 2C9 | H+ + Limonene + NADPH + O2 -> H2O + NADP+ + Perillyl alcohol | cytosol | 1.14.13.49 | (CYP2C19) or (CYP2C9) | 11996015, 11950794
cytochrome P450 2C9 | (+)-alpha-Pinene + H+ + NADPH + O2 -> alpha-Pinene-oxide + H2O + NADP+ | cytosol | - | (CYP2C9) or (CYP2C19) | 11996015, 11950794
Perillyl aldehyde:NAD+ oxidoreductase | H2O + NAD+ + Perillyl aldehyde -> 2 H+ + NADH + Perillic acid | cytosol | 1.2.1.3 | (ALDH1A2) or (ALDH9A1) or (ALDH1A1) or (ALDH7A1) or (ALDH1A2) or (ALDH3A2) or (ALDH1A2) | -
Perillyl aldehyde:NAD+ oxidoreductase (m) | H2O + NAD+ + Perillyl aldehyde -> 2 H+ + NADH + Perillic acid | mitochondria | 1.2.1.3 | (ALDH2) or (ALDH1B1) or (ALDH4A1) or (ALDH4A1) | -

Subsystem: Limonene and pinene degradation